O-Antigen nucleotide sugar biosynthesis - Salmonella enterica subsp. enterica serovar Newport SL254
KEGG pathway see00541
Organism: Salmonella enterica subsp. enterica serovar Newport SL254 (Prokaryotes > Bacteria > Enterobacteria > Salmonella)
The steps and any description are KEGG's general ones. This genome's genes are matched to them by orthology.
Class: Metabolism > Glycan biosynthesis and metabolism

Und-P-alpha-L-Ara4N biosynthesis, UDP-Glc => UDP-L-Ara4FN => Und-P-alpha-L-Ara4N (module M00761, complete in this genome):
1. UDP-glucose => UDP-glucuronate. UDP-glucose + H2O + 2 NAD+ <=> UDP-glucuronate + 2 NADH + 2 H+ (R00286, EC 1.1.1.22). Catalysed by UDPglucose 6-dehydrogenase: SNSL254_A2259.
2. UDP-glucuronate => UDP-L-Ara4O. UDP-glucuronate + NAD+ <=> UDP-L-Ara4O + CO2 + NADH + H+ (R07658, EC 1.1.1.305). Catalysed by UDP-4-amino-4-deoxy-L-arabinose formyltransferase / UDP-glucuronic acid dehydrogenase (UDP-4-keto-hexauronic acid decarboxylating): SNSL254_A2484.
3. UDP-L-Ara4O => UDP-L-Ara4N. UDP-L-Ara4O + L-Glutamate <=> UDP-L-Ara4N + 2-Oxoglutarate (R07659, EC 2.6.1.87). Catalysed by UDP-4-amino-4-deoxy-L-arabinose-oxoglutarate aminotransferase: SNSL254_A2482.
4. UDP-L-Ara4N => UDP-L-Ara4FN. 10-Formyltetrahydrofolate + UDP-L-Ara4N <=> Tetrahydrofolate + UDP-L-Ara4FN (R07660, EC 2.1.2.13). Catalysed by UDP-4-amino-4-deoxy-L-arabinose formyltransferase / UDP-glucuronic acid dehydrogenase (UDP-4-keto-hexauronic acid decarboxylating): SNSL254_A2484.
5. UDP-L-Ara4FN => Undecaprenyl phosphate alpha-L-Ara4FN. UDP-L-Ara4FN + di-trans,poly-cis-Undecaprenyl phosphate <=> Undecaprenyl phosphate alpha-L-Ara4FN + UDP (R07661, EC 2.4.2.53). Catalysed by undecaprenyl-phosphate 4-deoxy-4-formamido-L-arabinose transferase: SNSL254_A2483.
6. Undecaprenyl phosphate alpha-L-Ara4FN => Undecaprenyl phosphate alpha-L-Ara4N. Undecaprenyl phosphate alpha-L-Ara4FN + H2O <=> Undecaprenyl phosphate alpha-L-Ara4N + Formate (R07662, EC 3.5.1.-). Catalysed by undecaprenyl phosphate-alpha-L-ara4FN deformylase: SNSL254_A2485.

ADP-LDmanHep biosynthesis, sedoheptulose-7P => ADP-LDmanHep (module M00064, complete in this genome):
1. Sedoheptulose 7-phosphate <=> D-glycero-beta-D-manno-Heptose 7-phosphate (R05645, EC 5.3.1.28). Catalysed by D-sedoheptulose 7-phosphate isomerase: gmhA (SNSL254_A0349).
2. D-glycero-beta-D-manno-Heptose 7-phosphate => D-glycero-beta-D-manno-Heptose 1,7-bisphosphate. ATP + D-glycero-beta-D-manno-Heptose 7-phosphate <=> ADP + D-glycero-beta-D-manno-Heptose 1,7-bisphosphate (R05646, EC 2.7.1.167). Catalysed by D-beta-D-heptose 7-phosphate kinase / D-beta-D-heptose 1-phosphate adenosyltransferase: SNSL254_A3460.
3. D-glycero-beta-D-manno-Heptose 1,7-bisphosphate => D-glycero-beta-D-manno-Heptose 1-phosphate. D-glycero-beta-D-manno-Heptose 1,7-bisphosphate + H2O <=> D-glycero-beta-D-manno-Heptose 1-phosphate + Orthophosphate (R05647, EC 3.1.3.82). Catalysed by D-glycero-D-manno-heptose 1,7-bisphosphate phosphatase: SNSL254_A0270.
4. D-glycero-beta-D-manno-Heptose 1-phosphate => ADP-D-glycero-beta-D-manno-heptose. ATP + D-glycero-beta-D-manno-Heptose 1-phosphate <=> Diphosphate + ADP-D-glycero-beta-D-manno-heptose (R05644, EC 2.7.7.70). Catalysed by D-beta-D-heptose 7-phosphate kinase / D-beta-D-heptose 1-phosphate adenosyltransferase: SNSL254_A3460.
5. ADP-D-glycero-beta-D-manno-heptose <=> ADP-L-glycero-beta-D-manno-heptose (R05176, EC 5.1.3.20). Catalysed by ADP-L-glycero-D-manno-heptose 6-epimerase: rfaD (SNSL254_A3990).

CMP-KDO biosynthesis, ribulose-5P => CMP-KDO (module M00063, complete in this genome):
1. D-Ribulose 5-phosphate <=> D-Arabinose 5-phosphate. D-Arabinose 5-phosphate <=> D-Ribulose 5-phosphate (R01530, EC 5.3.1.13). Catalysed by arabinose-5-phosphate isomerase: kdsD (SNSL254_A3576).
2. D-Arabinose 5-phosphate => 3-Deoxy-D-manno-octulosonate 8-phosphate. 3-Deoxy-D-manno-octulosonate 8-phosphate + Orthophosphate <=> Phosphoenolpyruvate + D-Arabinose 5-phosphate + H2O (R03254, EC 2.5.1.55). Catalysed by 2-dehydro-3-deoxyphosphooctonate aldolase (KDO 8-P synthase): kdsA (SNSL254_A1903).
3. 3-Deoxy-D-manno-octulosonate 8-phosphate => 3-Deoxy-D-manno-octulosonate. 3-Deoxy-D-manno-octulosonate 8-phosphate + H2O <=> 3-Deoxy-D-manno-octulosonate + Orthophosphate (R03350, EC 3.1.3.45). Catalysed by 3-deoxy-D-manno-octulosonate 8-phosphate phosphatase (KDO 8-P phosphatase): kdsC (SNSL254_A3577).
4. 3-Deoxy-D-manno-octulosonate => CMP-3-deoxy-D-manno-octulosonate. CTP + 3-Deoxy-D-manno-octulosonate <=> Diphosphate + CMP-3-deoxy-D-manno-octulosonate (R03351, EC 2.7.7.38). Catalysed by 3-deoxy-manno-octulosonate cytidylyltransferase (CMP-KDO synthetase): kdsB (SNSL254_A1021).

dTDP-L-Rha biosynthesis, Glc-1P => dTDP-L-Rha (module M00793, complete in this genome):
1. D-Glucose 1-phosphate => dTDP-glucose. dTTP + D-Glucose 1-phosphate <=> Diphosphate + dTDP-glucose (R02328, EC 2.7.7.24). Catalysed by glucose-1-phosphate thymidylyltransferase: rfbA (SNSL254_A2277).
2. dTDP-glucose => dTDP-4-oxo-6-deoxy-D-glucose. dTDP-glucose <=> dTDP-4-oxo-6-deoxy-D-glucose + H2O (R06513, EC 4.2.1.46). Catalysed by dTDP-glucose 4,6-dehydratase: rfbB (SNSL254_A2279), rfbB2 (SNSL254_A4202).
3. dTDP-4-oxo-6-deoxy-D-glucose <=> dTDP-4-dehydro-beta-L-rhamnose (R06514, EC 5.1.3.13). Catalysed by dTDP-4-dehydrorhamnose 3,5-epimerase: rfbC (SNSL254_A2276).
4. dTDP-4-dehydro-beta-L-rhamnose => dTDP-L-rhamnose. dTDP-L-rhamnose + NADP+ <=> dTDP-4-dehydro-beta-L-rhamnose + NADPH + H+ (R02777, EC 1.1.1.133). Catalysed by dTDP-4-dehydrorhamnose reductase: rfbD (SNSL254_A2278).

dTDP-D-Fuc4NAc biosynthesis, Glc-1P => dTDP-D-Fuc4NAc (module M01025, complete in this genome):
1. D-Glucose 1-phosphate => dTDP-glucose. Reaction R02328 (rfbA), as in step 1 of module M00793.
2. dTDP-glucose => dTDP-4-oxo-6-deoxy-D-glucose. Reaction R06513 (rfbB, rfbB2), as in step 2 of module M00793.
3. dTDP-4-oxo-6-deoxy-D-glucose => dTDP-4-amino-4,6-dideoxy-D-galactose. dTDP-4-amino-4,6-dideoxy-D-galactose + 2-Oxoglutarate <=> dTDP-4-oxo-6-deoxy-D-glucose + L-Glutamate (R04438, EC 2.6.1.59). Catalysed by dTDP-4-amino-4,6-dideoxygalactose transaminase: wecE (SNSL254_A4205).
4. dTDP-4-amino-4,6-dideoxy-D-galactose => dTDP-4-acetamido-4,6-dideoxy-alpha-D-galactose. Acetyl-CoA + dTDP-4-amino-4,6-dideoxy-D-galactose <=> CoA + dTDP-4-acetamido-4,6-dideoxy-alpha-D-galactose (R10142, EC 2.3.1.210). Catalysed by dTDP-4-amino-4,6-dideoxy-D-galactose acyltransferase: wecD (SNSL254_A4204).

GDP-L-Fuc biosynthesis, GDP-Man => GDP-L-Fuc (module M01016, complete in this genome):
1. GDP-mannose => GDP-4-dehydro-6-deoxy-D-mannose. GDP-mannose <=> GDP-4-dehydro-6-deoxy-D-mannose + H2O (R00888, EC 4.2.1.47). Catalysed by GDPmannose 4,6-dehydratase: gmd (SNSL254_A2291).
2. GDP-4-dehydro-6-deoxy-D-mannose => GDP-L-fucose. GDP-L-fucose + NADP+ <=> GDP-4-dehydro-6-deoxy-D-mannose + NADPH + H+ (R05692, EC 1.1.1.271). Catalysed by GDP-L-fucose synthase: fcl (SNSL254_A2290).

UDP-ManNAcA biosynthesis, UDP-GlcNAc => UDP-ManNAcA (module M01014, complete in this genome):
1. UDP-N-acetyl-alpha-D-glucosamine <=> UDP-N-acetyl-D-mannosamine (R00420, EC 5.1.3.14). Catalysed by UDP-N-acetylglucosamine 2-epimerase (non-hydrolysing): SNSL254_A4200.
2. UDP-N-acetyl-D-mannosamine => UDP-N-acetyl-D-mannosaminouronate. UDP-N-acetyl-D-mannosamine + 2 NAD+ + H2O <=> UDP-N-acetyl-D-mannosaminouronate + 2 NADH + 2 H+ (R03317, EC 1.1.1.336). Catalysed by UDP-N-acetyl-D-mannosaminuronic acid dehydrogenase: SNSL254_A4201.

CDP-Abe biosynthesis, Glc-1P => CDP-Abe (module M01030, partly present):
1. D-Glucose 1-phosphate <=> CDP-glucose. CTP + D-Glucose 1-phosphate <=> Diphosphate + CDP-glucose (R00956, EC 2.7.7.33). Catalysed by glucose-1-phosphate cytidylyltransferase: rfbF (SNSL254_A2274).
2. CDP-glucose => CDP-4-dehydro-6-deoxy-D-glucose. CDP-glucose <=> CDP-4-dehydro-6-deoxy-D-glucose + H2O (R02426, EC 4.2.1.45). Catalysed by CDP-glucose 4,6-dehydratase: rfbG (SNSL254_A2273).
3. CDP-4-dehydro-6-deoxy-D-glucose => CDP-4-dehydro-3,6-dideoxy-D-glucose. CDP-4-dehydro-3,6-dideoxy-D-glucose + NAD+ + H2O <=> CDP-4-dehydro-6-deoxy-D-glucose + NADH + H+ (R03391, EC 1.17.1.1). Catalysed by CDP-4-dehydro-6-deoxyglucose reductase, E1: SNSL254_A2272. Alternatively: CDP-4-dehydro-3,6-dideoxy-D-glucose + NADP+ + H2O <=> CDP-4-dehydro-6-deoxy-D-glucose + NADPH + H+ (R03392, EC 1.17.1.1). Catalysed by CDP-4-dehydro-6-deoxyglucose reductase, E1: SNSL254_A2272.
4. CDP-4-dehydro-3,6-dideoxy-D-glucose => CDP-abequose. Reaction R08711. No gene is listed for this step.

GDP-DDmanHep biosynthesis, sedoheptulose-7P => GDP-DDmanHep (module M01028, partly present):
1. Sedoheptulose 7-phosphate <=> D-glycero-alpha-D-manno-Heptose 7-phosphate (R09769, EC 5.3.1.28). Catalysed by D-sedoheptulose 7-phosphate isomerase: gmhA.
2. D-glycero-alpha-D-manno-Heptose 7-phosphate => D-glycero-alpha-D-manno-Heptose 1,7-bisphosphate. Reaction R09770. No gene is listed for this step.
3. D-glycero-alpha-D-manno-Heptose 1,7-bisphosphate => D-glycero-alpha-D-manno-Heptose 1-phosphate. D-glycero-alpha-D-manno-Heptose 1,7-bisphosphate + H2O <=> D-glycero-alpha-D-manno-Heptose 1-phosphate + Orthophosphate (R09771, EC 3.1.3.83). Catalysed by D-glycero-D-manno-heptose 1,7-bisphosphate phosphatase: SNSL254_A0270.
4. D-glycero-alpha-D-manno-Heptose 1-phosphate => GDP-D-glycero-alpha-D-manno-heptose. Reaction R09772. No gene is listed for this step.

Further reactions:
  N-Acetyl-D-mannosamine => N-Acetyl-D-mannosamine 6-phosphate. ATP + N-Acetyl-D-mannosamine <=> ADP + N-Acetyl-D-mannosamine 6-phosphate (R02705, EC 2.7.1.60). Catalysed by N-acylmannosamine kinase: SNSL254_A3599.
  D-Mannose 1-phosphate <=> GDP-mannose. GTP + D-Mannose 1-phosphate <=> Diphosphate + GDP-mannose (R00885, EC 2.7.7.13). Catalysed by mannose-1-phosphate guanylyltransferase: SNSL254_A2263, cpsB (SNSL254_A2287).
  N-Acetylneuraminate => N-Acetyl-D-mannosamine. N-Acetylneuraminate <=> N-Acetyl-D-mannosamine + Pyruvate (R01811, EC 4.1.3.3). Catalysed by N-acetylneuraminate lyase: nanA (SNSL254_A3602).
  D-Glucose 1-phosphate <=> UDP-glucose. UTP + D-Glucose 1-phosphate <=> Diphosphate + UDP-glucose (R00289, EC 2.7.7.9). Catalysed by UTP--glucose-1-phosphate uridylyltransferase: galU (SNSL254_A1879), galF (SNSL254_A2280).
  N-Acetyl-alpha-D-glucosamine 1-phosphate => UDP-N-acetyl-alpha-D-glucosamine. UTP + N-Acetyl-alpha-D-glucosamine 1-phosphate <=> Diphosphate + UDP-N-acetyl-alpha-D-glucosamine (R00416, EC 2.7.7.23). Catalysed by bifunctional UDP-N-acetylglucosamine pyrophosphorylase / glucosamine-1-phosphate N-acetyltransferase: glmU (SNSL254_A4143).

Modules complete in this genome:
  CMP-KDO biosynthesis, ribulose-5P => CMP-KDO (M00063)
  ADP-LDmanHep biosynthesis, sedoheptulose-7P => ADP-LDmanHep (M00064)
  Und-P-alpha-L-Ara4N biosynthesis, UDP-Glc => UDP-L-Ara4FN => Und-P-alpha-L-Ara4N (M00761)
  dTDP-L-Rha biosynthesis, Glc-1P => dTDP-L-Rha (M00793)
  GDP-L-Fuc biosynthesis, GDP-Man => GDP-L-Fuc (M01016)
  UDP-ManNAcA biosynthesis, UDP-GlcNAc => UDP-ManNAcA (M01014)
  dTDP-D-Fuc4NAc biosynthesis, Glc-1P => dTDP-D-Fuc4NAc (M01025)
